Glutathione metabolism in Bacillus timonensis 10403023
Subsystem of AGORA 1.03 Bacillus timonensis 10403023, a genome-scale metabolic model of Bacillus timonensis 10403023. It holds 5 reactions and 7 genes.

- L-cysteinylglycine + H2O → L-cysteine + Glycine in the cytosol. Alanyl Aminopeptidase (Cys-Gly) (EC 3.4.11.1, 3.4.11.2, 3.4.11.23), encoded by (g.23344.CDS.1177 or g.23344.CDS.2183 or g.23344.CDS.4573) or g.23344.CDS.1048 or g.23344.CDS.4635.
- 5-oxoprolinate + ATP + 2 H2O → ADP + L-glutamate(1-) + H+ + phosphate in the cytosol. 5-Oxoproline Amidohydrolase (ATP-Hydrolysing) (Ir), encoded by g.23344.CDS.2504.
- L-3-Cyanoalanine + L-glutamate(1-) + H+ ⇌ gamma-Glutamyl-beta-cyanoalanine + H2O in the cytosol. (5-Glutamyl)-peptide:amino-acid 5-glutamyltransferase, encoded by g.23344.CDS.2180.
- L-3-Cyanoalanine + L-glutamate(1-) + 2 H+ → gamma-Glutamyl-3-aminopropiononitrile + CO2 + H2O in the cytosol. (5-Glutamyl)-peptide:amino-acid 5-glutamyltransferase, encoded by g.23344.CDS.2180.
- L-cysteinylglycine + L-glutamate(1-) → Reduced glutathione + H2O in the cytosol. Gamma-glutamyltransferase, encoded by g.23344.CDS.2180.